Cardiolipin Biosynthesis CL(20:4(5Z,8Z,11Z,14Z)/18:0/22:5(4Z,7Z,10Z,13Z,16Z)/20:4(5Z,8Z,11Z,14Z)) (SMP0029626, PW030503)

Organism: Homo sapiens
Category: Metabolic

Reactions and transport:
1. NADH + Dihydroxyacetone phosphate + Hydrogen Ion => NAD + Glycerol 3-phosphate; catalysed by Glycerol-3-phosphate dehydrogenase [NAD(+)], cytoplasmic (GPD1)
2. Arachidonyl-CoA + Glycerol 3-phosphate => Coenzyme A + LPA(20:4(5Z,8Z,11Z,14Z)/0:0); catalysed by Glycerol-3-phosphate acyltransferase 1, mitochondrial (GPAM)
3. Stearoyl-CoA + LPA(20:4(5Z,8Z,11Z,14Z)/0:0) => Coenzyme A + PA(20:4(5Z,8Z,11Z,14Z)/18:0); catalysed by 1-acyl-sn-glycerol-3-phosphate acyltransferase epsilon (AGPAT5)
4. Cytidine triphosphate + PA(20:4(5Z,8Z,11Z,14Z)/18:0) => CDP-DG(20:4(5Z,8Z,11Z,14Z)/18:0) + Pyrophosphate; catalysed by Phosphatidate cytidylyltransferase 2 (CDS2); EC 2.7.7.41
5. CDP-DG(20:4(5Z,8Z,11Z,14Z)/18:0) + Glycerol 3-phosphate => Cytidine monophosphate + PGP(20:4(5Z,8Z,11Z,14Z)/18:0); catalysed by CDP-diacylglycerol--glycerol-3-phosphate 3-phosphatidyltransferase, mitochondrial (PGS1); EC 2.7.8.5
6. Water + PGP(20:4(5Z,8Z,11Z,14Z)/18:0) => PG(20:4(5Z,8Z,11Z,14Z)/18:0) + Phosphate; catalysed by Phosphatidylglycerophosphatase and protein-tyrosine phosphatase 1 (PTPMT1)
7. CDP-DG(22:5(4Z,7Z,10Z,13Z,16Z)/20:4(5Z,8Z,11Z,14Z)) + PG(20:4(5Z,8Z,11Z,14Z)/18:0) => Cytidine monophosphate + CL(20:4(5Z,8Z,11Z,14Z)/18:0/22:5(4Z,7Z,10Z,13Z,16Z)/20:4(5Z,8Z,11Z,14Z)); catalysed by Cardiolipin synthase (CRLS1)

Linked pathways:
Glycolysis via Dihydroxyacetone phosphate

Proteins:
Phosphatidate cytidylyltransferase 2 (CDS2, O95674); Cardiolipin synthase (CRLS1, Q9UJA2); CDP-diacylglycerol--glycerol-3-phosphate 3-phosphatidyltransferase, mitochondrial (PGS1, Q32NB8); Glycerol-3-phosphate acyltransferase 1, mitochondrial (GPAM, Q9HCL2); Glycerol-3-phosphate dehydrogenase [NAD(+)], cytoplasmic (GPD1, P21695); Phosphatidylglycerophosphatase and protein-tyrosine phosphatase 1 (PTPMT1, Q8WUK0); 1-acyl-sn-glycerol-3-phosphate acyltransferase epsilon (AGPAT5, Q9NUQ2)

Metabolites:
Arachidonyl-CoA; CDP-DG(20:4(5Z,8Z,11Z,14Z)/18:0); CDP-DG(22:5(4Z,7Z,10Z,13Z,16Z)/20:4(5Z,8Z,11Z,14Z)); CL(20:4(5Z,8Z,11Z,14Z)/18:0/22:5(4Z,7Z,10Z,13Z,16Z)/20:4(5Z,8Z,11Z,14Z)); Coenzyme A; Cytidine monophosphate; Cytidine triphosphate; Dihydroxyacetone phosphate; Glycerol 3-phosphate; Hydrogen Ion; LPA(20:4(5Z,8Z,11Z,14Z)/0:0); NAD; NADH; PA(20:4(5Z,8Z,11Z,14Z)/18:0); PG(20:4(5Z,8Z,11Z,14Z)/18:0); PGP(20:4(5Z,8Z,11Z,14Z)/18:0); Phosphate; Pyrophosphate; Stearoyl-CoA; Water

Summary:
Cardiolipin (CL) is an important component of the inner mitochondrial membrane where it constitutes about 20% of the total lipid composition. It is essential for the optimal function of numerous enzymes that are involved in mitochondrial energy metabolism. (Wikipedia) Cardiolipin biosynthesis occurs mainly in the mitochondria, but there also exists an alternative synthesis route for CDP-diacylglycerol that takes place in the endoplasmic reticulum. This second route may supplement this pathway. All membrane-localized enzymes are coloured dark green in the image. First, dihydroxyacetone phosphate (or glycerone phosphate) from glycolysis is used by the cytosolic enzyme glycerol-3-phosphate dehydrogenase [NAD(+)] to synthesize sn-glycerol 3-phosphate. Second, the mitochondrial outer membrane enzyme glycerol-3-phosphate acyltransferase esterifies an acyl-group to the sn-1 position of sn-glycerol 3-phosphate to form 1-acyl-sn-glycerol 3-phosphate (lysophosphatidic acid or LPA). Third, the enzyme 1-acyl-sn-glycerol-3-phosphate acyltransferase converts LPA into phosphatidic acid (PA or 1,2-diacyl-sn-glycerol 3-phosphate) by esterifying an acyl-group to the sn-2 position of the glycerol backbone. PA is then transferred to the inner mitochondrial membrane to continue cardiolipin synthesis. Fourth, magnesium-dependent phosphatidate cytidylyltransferase catalyzes the conversion of PA into CDP-diacylglycerol. Fifth, CDP-diacylglycerol--glycerol-3-phosphate 3-phosphatidyltransferase synthesizes phosphatidylglycerophosphate (PGP). Sixth, phosphatidylglycerophosphatase and protein-tyrosine phosphatase dephosphorylates PGP to form phosphatidylglycerol (PG). Last, cardiolipin synthase catalyzes the synthesis of cardiolipin by transferring a phosphatidyl group from a second CDP-diacylglycerol to PG. It requires a divalent metal cation cofactor.

References:
PMID 16678169, PMID 21173190, PMID 22409430, PMID 18238778, PMID 16460752, PMID 24549054, PMID 7772607, PMID 14702039, PMID 17974005